F3R11 (sirno/niche_expansion_data): Fatty Acid Metabolism
Organism: an organism or community that the file does not name
11 reactions and 6 genes.
The model file names no subsystems; reactions are grouped by the subsystem or pathway that their identifiers have in BiGG, VMH, KEGG or MetaCyc, so a group may be only a fragment of its pathway.

- ATP + 9 Coenzyme A + 7 Flavin adenine dinucleotide oxidized + 8 H2O + 8 Nicotinamide adenine dinucleotide + Octadecenoate (n-C18:1) → 9 Acetyl-CoA + AMP + 7 Flavin adenine dinucleotide reduced + 8 H+ + 8 Nicotinamide adenine dinucleotide - reduced + Diphosphate in the cytosol. FAO10, encoded by SEED_fig_6666666_289137_peg_787 and SEED_fig_6666666_289137_peg_788.
- Acetyl-CoA + 8 H+ + 3 Malonyl-CoA + 6 Nicotinamide adenine dinucleotide phosphate - reduced → 3 CO2 + 4 Coenzyme A + 2 H2O + 6 Nicotinamide adenine dinucleotide phosphate + Octanoate (n-C8:0) in the cytosol. Fatty acid synthase  n C80   lumped reaction (EC 2.3.1.85), encoded by SEED_fig_6666666_289137_peg_1954.
- 3 H+ + Malonyl-CoA + 2 Nicotinamide adenine dinucleotide phosphate - reduced + Octanoate (n-C8:0) → CO2 + Coenzyme A + Decanoate (n-C10:0) + H2O + 2 Nicotinamide adenine dinucleotide phosphate in the cytosol. Fatty acid synthase  n C100 (EC 2.3.1.85), encoded by SEED_fig_6666666_289137_peg_1954.
- Decanoate (n-C10:0) + 3 H+ + Malonyl-CoA + 2 Nicotinamide adenine dinucleotide phosphate - reduced → CO2 + Coenzyme A + Dodecanoate (n-C12:0) + H2O + 2 Nicotinamide adenine dinucleotide phosphate in the cytosol. Fatty acid synthase  n C120 (EC 2.3.1.85), encoded by SEED_fig_6666666_289137_peg_1954.
- Dodecanoate (n-C12:0) + 3 H+ + Malonyl-CoA + 2 Nicotinamide adenine dinucleotide phosphate - reduced → CO2 + Coenzyme A + H2O + 2 Nicotinamide adenine dinucleotide phosphate + Tetradecanoate (n-C14:0) in the cytosol. Fatty acid synthase  n C140 (EC 2.3.1.85), encoded by SEED_fig_6666666_289137_peg_1954.
- ATP + 7 Coenzyme A + 6 Flavin adenine dinucleotide oxidized + 6 H2O + 6 Nicotinamide adenine dinucleotide + Tetradecanoate (n-C14:0) → 7 Acetyl-CoA + AMP + 6 Flavin adenine dinucleotide reduced + 6 H+ + 6 Nicotinamide adenine dinucleotide - reduced + Diphosphate in the cytosol. Fatty acid oxidation (tetradecanoate), encoded by (SEED_fig_6666666_289137_peg_787 and SEED_fig_6666666_289137_peg_788) or (SEED_fig_6666666_289137_peg_2027 and SEED_fig_6666666_289137_peg_2311 and SEED_fig_6666666_289137_peg_2381).
- 3 H+ + Malonyl-CoA + 2 Nicotinamide adenine dinucleotide phosphate - reduced + Tetradecanoate (n-C14:0) → CO2 + Coenzyme A + H2O + Hexadecanoate (n-C16:0) + 2 Nicotinamide adenine dinucleotide phosphate in the cytosol. Fatty acid synthase  n C160 (EC 2.3.1.85), encoded by SEED_fig_6666666_289137_peg_1954.
- ATP + 8 Coenzyme A + 7 Flavin adenine dinucleotide oxidized + 7 H2O + Hexadecanoate (n-C16:0) + 7 Nicotinamide adenine dinucleotide → 8 Acetyl-CoA + AMP + 7 Flavin adenine dinucleotide reduced + 7 H+ + 7 Nicotinamide adenine dinucleotide - reduced + Diphosphate in the cytosol. Fatty acid oxidation (n-C16:0), encoded by (SEED_fig_6666666_289137_peg_787 and SEED_fig_6666666_289137_peg_788) or (SEED_fig_6666666_289137_peg_2027 and SEED_fig_6666666_289137_peg_2311 and SEED_fig_6666666_289137_peg_2381).
- 3 H+ + Hexadecanoate (n-C16:0) + Malonyl-CoA + 2 Nicotinamide adenine dinucleotide phosphate - reduced → CO2 + Coenzyme A + H2O + 2 Nicotinamide adenine dinucleotide phosphate + Octadecanoate (n-C18:0) in the cytosol. Fatty acid synthase  n C180 (EC 2.3.1.85), encoded by SEED_fig_6666666_289137_peg_1954.
- ATP + 9 Coenzyme A + 8 Flavin adenine dinucleotide oxidized + 8 H2O + 8 Nicotinamide adenine dinucleotide + Octadecanoate (n-C18:0) → 9 Acetyl-CoA + AMP + 8 Flavin adenine dinucleotide reduced + 8 H+ + 8 Nicotinamide adenine dinucleotide - reduced + Diphosphate in the cytosol. Fatty acid oxidation (octadecanoate), encoded by (SEED_fig_6666666_289137_peg_787 and SEED_fig_6666666_289137_peg_788) or (SEED_fig_6666666_289137_peg_2027 and SEED_fig_6666666_289137_peg_2311 and SEED_fig_6666666_289137_peg_2381).
- ATP + 8 Coenzyme A + 6 Flavin adenine dinucleotide oxidized + 7 H2O + Hexadecenoate (n-C16:1) + 7 Nicotinamide adenine dinucleotide → 8 Acetyl-CoA + AMP + 6 Flavin adenine dinucleotide reduced + 7 H+ + 7 Nicotinamide adenine dinucleotide - reduced + Diphosphate in the cytosol. FAO11, encoded by SEED_fig_6666666_289137_peg_787 and SEED_fig_6666666_289137_peg_788.

Genes: SEED_fig_6666666_289137_peg_787, SEED_fig_6666666_289137_peg_788, SEED_fig_6666666_289137_peg_2027, SEED_fig_6666666_289137_peg_2311, SEED_fig_6666666_289137_peg_2381, SEED_fig_6666666_289137_peg_1954